Lactobacillus reuteri strain 117n (Tjmoutinho/Lactobacillus): Valine, leucine and isoleucine degradation
Organism: Limosilactobacillus reuteri
5 reactions and 2 genes.
The model file names no subsystems; reactions are grouped by the subsystem or pathway that their identifiers have in BiGG, VMH, KEGG or MetaCyc, so a group may be only a fragment of its pathway.

reaction | equation | compartment | EC | gene rule | PMID
(2S,3S)-3-hydroxy-2-methylbutanoyl-CoA:NAD+ oxidoreductase | NAD + 2-methyl-3-hydroxy-butyryl-CoA <=> NADH + H+ + 2-Methylacetoacetyl-CoA | cytosol | 1.1.1.178, 1.1.1.35 | 1598_._328_._peg_._96 or 1598_._328_._peg_._96 | -
acetyl-CoA:propanoyl-CoA 2-C-acetyltransferase | Acetyl-CoA + Propionyl-CoA <=> CoA + 2-Methylacetoacetyl-CoA | cytosol | 2.3.1.16, 2.3.1.9 | 1598_._328_._peg_._853 | -
(2S,3S)-3-Hydroxy-2-methylbutanoyl-CoA hydro-liase | 2-methyl-3-hydroxy-butyryl-CoA => H2O + Tiglyl-CoA | cytosol | 4.2.1.17 | - | -
(S)-3-Hydroxy-3-methylglutaryl-CoA hydro-lyase (trans-3-methylglutaconyl-CoA-forming) | HMG-CoA => H2O + 3-Methylglutaconyl-CoA | cytosol | 4.2.1.18 | - | -
3-Methylcrotonoyl-CoA:carbon-dioxide ligase (ADP-forming) | ADP + Phosphate + H+ + 3-Methylglutaconyl-CoA => ATP + H2CO3 + Dimethylacryloyl-CoA | cytosol | 6.4.1.4 | - | -

Genes: 1598_._328_._peg_._96, 1598_._328_._peg_._853